One subsystem of Path2Models BMID000000142210, a genome-scale metabolic model of Pantoea ananatis (strain AJ13355): 28 reactions and 48 genes.
The model assigns no subsystems; reactions are grouped by the KEGG pathway of their KEGG reaction, so a group may be only a fragment of its pathway. Arrows are two-way because the pipeline did not curate directions.

1. D-fructose-1,6-bisphosphate D-glyceraldehyde-3-phosphate-lyase (glycerone-phosphate-forming), EC 4.1.2.13
   D-fructofuranose 1,6-bisphosphate(4-) ⇌ D-glyceraldehyde 3-phosphate + glycerone phosphate  (intracellular)
   Genes: PAJ_1195 or PAJ_1681 or PAJ_2430 or PAJ_2609 or PAJ_3712
   KEGG R01068, R01070

2. ATP:glycerone phosphotransferase, EC 2.7.1.29
   H(+) + ADP + glycerone phosphate ⇌ ATP + glycerone  (intracellular)
   Genes: PAJ_0238 or PAJ_0239
   KEGG R01011

3. ATP:D-fructose-6-phosphate 1-phosphotransferase, EC 2.7.1.11
   H(+) + D-fructofuranose 1,6-bisphosphate(4-) + ADP ⇌ ATP + beta-D-fructofuranose 6-phosphate(2-)  (intracellular)
   Genes: PAJ_1193 or PAJ_3087 or PAJ_2733 or PAJ_3079
   KEGG R00756, R04779

4. D-Fructose-1,6-bisphosphate 1-phosphohydrolase, EC 3.1.3.11
   H2O + D-fructofuranose 1,6-bisphosphate(4-) ⇌ beta-D-fructofuranose 6-phosphate(2-) + phosphate  (intracellular)
   Genes: PAJ_2733 or PAJ_3079 or PAJ_1193 or PAJ_3087
   KEGG R00762, R04780

5. 3-Phosphoserine:2-oxoglutarate aminotransferase, EC 2.6.1.52
   2-oxoglutarate + O-phospho-L-serine ⇌ 3-phospho-hydroxypyruvate + L-glutamate  (intracellular)
   Genes: PAJ_0673
   KEGG R04173

6. 3-Phospho-D-glycerate:NAD+ 2-oxidoreductase, EC 1.1.1.95
   H(+) + NADH(2-) + 3-phospho-hydroxypyruvate ⇌ 3-phospho-D-glycerate + NAD(+)  (intracellular)
   Genes: PAJ_0961 or PAJ_2224 or PAJ_2239 or PAJ_2424
   KEGG R01513

7. 2-Phospho-D-glycerate 2,3-phosphomutase, EC 5.4.2.1, 5.4.2.4
   3-phospho-D-glycerate ⇌ 2-phospho-D-glycerate  (intracellular)
   Genes: PAJ_0521 or PAJ_2525 or PAJ_3785
   KEGG R01518

8. 2-phospho-D-glycerate hydro-lyase (phosphoenolpyruvate-forming), EC 4.2.1.11
   H2O + phosphoenolpyruvate ⇌ 2-phospho-D-glycerate  (intracellular)
   Genes: PAJ_2349 or PAJ_2526
   KEGG R00658

9. (S)-malate:NAD+ oxidoreductase, EC 1.1.1.299, 1.1.1.37, 1.1.1.38
   H(+) + NADH(2-) + oxaloacetate ⇌ NAD(+) + (S)-malate  (intracellular)
   Genes: PAJ_2775
   KEGG R00342

10. D-Glycerate:NAD+ 2-oxidoreductase, EC 1.1.1.26, 1.1.1.29, 1.1.1.79, 1.1.1.81
   H(+) + NADH(2-) + 3-hydroxypyruvate ⇌ D-glycerate + NAD(+)  (intracellular)
   Genes: PAJ_0895 or PAJ_1708
   KEGG R01388

11. Formate:NAD+ oxidoreductase, EC 1.2.1.2
   formate + NAD(+) ⇌ NADH(2-) + CO(2)  (intracellular)
   Genes: PAJ_0232 or PAJ_0233 or PAJ_0234
   KEGG R00519

12. phosphate:oxaloacetate carboxy-lyase (adding phosphate;phosphoenolpyruvate-forming), EC 4.1.1.31
   H(+) + oxaloacetate + phosphate ⇌ CO(2) + H2O + phosphoenolpyruvate  (intracellular)
   Genes: PAJ_3063 or PAJ_2904
   KEGG R00345

13. pyruvate:ferredoxin 2-oxidoreductase (CoA-acetylating), EC 1.2.7.-, 1.2.7.1
   H(+) + CO(2) + reduced ferredoxin + acetyl-CoA(4-) ⇌ CoA + oxidized ferredoxin + pyruvate  (intracellular)
   Genes: PAJ_0091 or PAJ_0092 or PAJ_0093 or PAJ_0670
   KEGG R01196

14. ATP:pyruvate,water phosphotransferase, EC 2.7.9.2
   H2O + pyruvate + ATP ⇌ 2 H(+) + AMP + phosphoenolpyruvate + phosphate  (intracellular)
   Genes: PAJ_1058 or PAJ_1069 or PAJ_1507
   KEGG R00199

15. formate:NADP+ oxidoreductase, EC 1.2.1.2, 1.2.1.43
   formate + NADP(+) ⇌ CO(2) + NADPH  (intracellular)
   Genes: PAJ_0232 or PAJ_0233 or PAJ_0234
   KEGG R00134

16. S-(hydroxymethyl)glutathione dehydrogenase, EC 1.-.-.-, 1.1.1.284
   H(+) + NADH(2-) + S-formylglutathionate(1-) ⇌ S-(hydroxymethyl)glutathione(1-) + NAD(+)  (intracellular)
   Genes: PAJ_1841
   KEGG R06983

17. methanol:NAD+ oxidoreductase, EC 1.1.1.244
   H(+) + NADH(2-) + formaldehyde ⇌ methanol + NAD(+)  (intracellular)
   Genes: PAJ_0203 or PAJ_1098 or PAJ_1201
   KEGG R00605

18. Methanol:oxygen oxidereductase, EC 1.1.3.13
   hydrogen peroxide + formaldehyde ⇌ methanol + dioxygen  (intracellular)
   Genes: PAJ_0203 or PAJ_1098 or PAJ_1201
   KEGG R00608

19. methanol:ferricytochrome-c oxidoreductase, EC 1.1.2.7
   2 H(+) + 2 ferrocytochrome c + formaldehyde ⇌ methanol + 2 ferricytochrome c  (intracellular)
   Genes: PAJ_0203 or PAJ_1098 or PAJ_1201
   KEGG R01146

20. O-phospho-L-serine phosphohydrolase, EC 3.1.3.2, 3.1.3.26, 3.1.3.3, 3.1.3.8
   H2O + O-phospho-L-serine ⇌ L-serine + phosphate  (intracellular)
   Genes: PAJ_3754
   KEGG R00582

21. 5,10-Methylenetetrahydrofolate:glycine hydroxymethyltransferase, EC 2.1.2.1
   (6R)-5,10-methylenetetrahydrofolate + H2O + glycine ⇌ L-serine + (6S)-5,6,7,8-tetrahydrofolate  (intracellular)
   Genes: PAJ_2166 or PAJ_2417
   KEGG R00945

22. 5,10-methylenetetrahydromethanopterin:glycine hydroxymethyltransferase, EC 2.1.2.-, 2.1.2.1
   H2O + glycine + 5,10-methylenetetrahydromethanopterin(3-) ⇌ L-serine + 5,6,7,8-tetrahydromethanopterin(3-)  (intracellular)
   Genes: PAJ_2166
   KEGG R09099

23. L-Serine:glyoxylate aminotransferase, EC 2.6.1.45
   L-serine + glyoxylate ⇌ glycine + 3-hydroxypyruvate  (intracellular)
   Genes: PAJ_2166
   KEGG R00588

24. acetyl-CoA:phosphate acetyltransferase, EC 2.3.1.8
   CoA + acetyl phosphate(2-) ⇌ acetyl-CoA(4-) + phosphate  (intracellular)
   Genes: PAJ_1932
   KEGG R00230

25. Acetate:CoA ligase (AMP-forming), EC 6.2.1.1
   diphosphate(3-) + AMP + acetyl-CoA(4-) ⇌ CoA + acetate + ATP  (intracellular)
   Genes: PAJ_3452
   KEGG R00235

26. ATP:acetate phosphotransferase, EC 2.7.2.1, 2.7.2.15
   acetyl phosphate(2-) + ADP ⇌ acetate + ATP  (intracellular)
   Genes: PAJ_1931
   KEGG R00315

27. S-Formylglutathione hydrolase, EC 3.1.2.12
   H2O + S-formylglutathionate(1-) ⇌ H(+) + formate + glutathione  (intracellular)
   Genes: PAJ_1842
   KEGG R00527

28. (R)-2-phospho-3-sulfolactate phosphohydrolase, EC 3.1.3.71
   (2R)-2-O-phosphonato-3-sulfonatolactate(4-) + H2O ⇌ (R)-3-sulfolactate + phosphate  (intracellular)
   Genes: PAJ_2316
   KEGG R05789

Genes: PAJ_1195, PAJ_1681, PAJ_2430, PAJ_2609, PAJ_3712, PAJ_2349, PAJ_2526, PAJ_0521, PAJ_2525, PAJ_3785, PAJ_1193, PAJ_3087, PAJ_2733, PAJ_3079, PAJ_3452, PAJ_2775, PAJ_0961, PAJ_2224, PAJ_2239, PAJ_2424, PAJ_0673, PAJ_3754, PAJ_2166, PAJ_2417, PAJ_0895, PAJ_1708, PAJ_1932, PAJ_1931, PAJ_0238, PAJ_0239, PAJ_3063, PAJ_2904, PAJ_1058, PAJ_1069, PAJ_1507, PAJ_0232, PAJ_0233, PAJ_0234, PAJ_1842, PAJ_1841, PAJ_2316, PAJ_0203, PAJ_1098, PAJ_1201, PAJ_0091, PAJ_0092, PAJ_0093, PAJ_0670

Subsystem: Methane metabolism